One subsystem of modelSbo (franciscozorrilla/Chalmers-iGEM2018), a genome-scale metabolic model of an organism or community that the file does not name: 3 reactions and 3 genes.

reaction | equation | compartment | EC | gene rule | PMID
g-glutamyltransferase | glutathione + L-alanine => L-cysteinylglycine + L-gamma-glutamyl-L-alanine | cytoplasm | 2.3.2.2, 3.4.19.13 | KQC42384.1 | -
glutamate decarboxylase | H+ + L-glutamate => CO2 + gamma-aminobutyrate | cytoplasm | 4.1.1.15 | KQC41998.1 | -
glutamate dehydrogenase (NAD) | H2O + L-glutamate + NAD => 2-oxoglutarate + ammonium + H+ + NADH | cytoplasm | 1.4.1.2 | KQC45159.1 | -

Genes: KQC42384.1, KQC41998.1, KQC45159.1

Subsystem: Taurine and hypotaurine metabolism